Cardiolipin Biosynthesis CL(i-12:0/15:0/19:0/20:0) (SMP0679430)

Organism: Rattus norvegicus
Category: Metabolite Pathway / Metabolic
Propagated by homology from SMP0232396

Description:
Cardiolipin (CL) is an important component of the inner mitochondrial membrane where it constitutes about 20% of the total lipid composition. It is essential for the optimal function of numerous enzymes that are involved in mitochondrial energy metabolism (Wikipedia). Cardiolipin biosynthesis occurs mainly in the mitochondria, but there also exists an alternative synthesis route for CDP-diacylglycerol that takes place in the endoplasmic reticulum. This second route may supplement this pathway. All membrane-localized enzymes are coloured dark green in the image. First, dihydroxyacetone phosphate (or glycerone phosphate) from glycolysis is used by the cytosolic enzyme glycerol-3-phosphate dehydrogenase [NAD(+)] to synthesize sn-glycerol 3-phosphate. Second, the mitochondrial outer membrane enzyme glycerol-3-phosphate acyltransferase esterifies an acyl-group to the sn-1 position of sn-glycerol 3-phosphate to form 1-acyl-sn-glycerol 3-phosphate (lysophosphatidic acid or LPA). Third, the enzyme 1-acyl-sn-glycerol-3-phosphate acyltransferase converts LPA into phosphatidic acid (PA or 1,2-diacyl-sn-glycerol 3-phosphate) by esterifying an acyl-group to the sn-2 position of the glycerol backbone. PA is then transferred to the inner mitochondrial membrane to continue cardiolipin synthesis. Fourth, magnesium-dependent phosphatidate cytidylyltransferase catalyzes the conversion of PA into CDP-diacylglycerol. Fifth, CDP-diacylglycerol--glycerol-3-phosphate 3-phosphatidyltransferase synthesizes phosphatidylglycerophosphate (PGP). Sixth, phosphatidylglycerophosphatase and protein-tyrosine phosphatase dephosphorylates PGP to form phosphatidylglycerol (PG). Last, cardiolipin synthase catalyzes the synthesis of cardiolipin by transferring a phosphatidyl group from a second CDP-diacylglycerol to PG. It requires a divalent metal cation cofactor.

References:
PMID 15057822, PMID 22673903, PMID 15489334, PMID 15632090